# Microbial metabolism in diverse environments - Sphingopyxis indica (part 1 of 2)
KEGG pathway sina01120
Organism: Sphingopyxis indica (Prokaryotes > Bacteria > Alphaproteobacteria > Sphingopyxis)
The steps and any description are KEGG's general ones. This genome's genes are matched to them by orthology.
Only part of this genome's gene assignments is listed here.
Class: Pathway map

Ectoine biosynthesis, aspartate => ectoine (module M00033, complete in this genome):
1) L-Aspartate <=> 4-Phospho-L-aspartate. ATP + L-Aspartate <=> ADP + 4-Phospho-L-aspartate (R00480, EC 2.7.2.4). Catalysed by aspartate kinase: KNJ79_07375, KNJ79_15525.
2) 4-Phospho-L-aspartate <=> L-Aspartate 4-semialdehyde. L-Aspartate 4-semialdehyde + Orthophosphate + NADP+ <=> 4-Phospho-L-aspartate + NADPH + H+ (R02291, EC 1.2.1.11). Catalysed by aspartate-semialdehyde dehydrogenase: KNJ79_03430.
3) L-Aspartate 4-semialdehyde <=> L-2,4-Diaminobutanoate. L-Glutamate + L-Aspartate 4-semialdehyde <=> 2-Oxoglutarate + L-2,4-Diaminobutanoate (R06977, EC 2.6.1.76). Catalysed by diaminobutyrate-2-oxoglutarate transaminase: ectB (KNJ79_07390).
4) L-2,4-Diaminobutanoate <=> N(gamma)-Acetyldiaminobutyrate. L-2,4-Diaminobutanoate + Acetyl-CoA <=> N(gamma)-Acetyldiaminobutyrate + CoA (R06978, EC 2.3.1.178). Catalysed by L-2,4-diaminobutyric acid acetyltransferase: ectA (KNJ79_07395).
5) N(gamma)-Acetyldiaminobutyrate <=> Ectoine. N(gamma)-Acetyldiaminobutyrate <=> H2O + Ectoine (R06979, EC 4.2.1.108). Catalysed by L-ectoine synthase: KNJ79_07385.

Pentose phosphate pathway, non-oxidative phase, fructose-6P => ribose-5P (module M00007, complete in this genome):
1) D-Fructose 6-phosphate + D-Glyceraldehyde 3-phosphate <=> D-Erythrose 4-phosphate + D-Xylulose 5-phosphate (R01067, EC 2.2.1.1). Catalysed by transketolase: tkt (KNJ79_11270).
2) D-Erythrose 4-phosphate + D-Fructose 6-phosphate <=> Sedoheptulose 7-phosphate + D-Glyceraldehyde 3-phosphate. Sedoheptulose 7-phosphate + D-Glyceraldehyde 3-phosphate <=> D-Erythrose 4-phosphate + D-Fructose 6-phosphate (R08575, EC 2.2.1.2). Catalysed by transaldolase: fsa (KNJ79_12595).
3) Sedoheptulose 7-phosphate + D-Glyceraldehyde 3-phosphate <=> D-Ribose 5-phosphate + D-Xylulose 5-phosphate (R01641, EC 2.2.1.1). Catalysed by transketolase: tkt.
4) D-Xylulose 5-phosphate <=> D-Ribulose 5-phosphate. D-Ribulose 5-phosphate <=> D-Xylulose 5-phosphate (R01529, EC 5.1.3.1). Catalysed by ribulose-phosphate 3-epimerase: KNJ79_02835.
5) D-Ribulose 5-phosphate <=> D-Ribose 5-phosphate. D-Ribose 5-phosphate <=> D-Ribulose 5-phosphate (R01056, EC 5.3.1.6). Catalysed by ribose 5-phosphate isomerase B: rpiB (KNJ79_11765).

Assimilatory nitrate reduction, nitrate => ammonia (module M00531, complete in this genome):
1) Nitrate <=> Nitrite. Reaction R00791 or R00794 or R00796 or R00798.
2) Nitrite <=> Ammonia. Ammonia + 3 NAD+ + 2 H2O <=> Nitrite + 3 NADH + 3 H+ (R00787, EC 1.7.1.4). Catalysed by nitrite reductase [NAD(P)H] small subunit: nirD (KNJ79_08130); nitrite reductase [NAD(P)H] large subunit: nirB (KNJ79_08135). Alternatively: Ammonia + 3 NADP+ + 2 H2O <=> Nitrite + 3 NADPH + 3 H+ (R00789, EC 1.7.1.4). Catalysed by nitrite reductase [NAD(P)H] small subunit: nirD; nitrite reductase [NAD(P)H] large subunit: nirB.

Phosphate acetyltransferase-acetate kinase pathway, acetyl-CoA => acetate (module M00579, complete in this genome):
1) Acetyl-CoA <=> Acetyl phosphate. Acetyl-CoA + Orthophosphate <=> CoA + Acetyl phosphate (R00230, EC 2.3.1.8). Catalysed by phosphate acetyltransferase: KNJ79_09140.
2) Acetyl phosphate <=> Acetate. ATP + Acetate <=> ADP + Acetyl phosphate (R00315, EC 2.7.2.1). Catalysed by acetate kinase: KNJ79_09145.

CAM (Crassulacean acid metabolism), dark (module M00168, complete in this genome):
1) Phosphoenolpyruvate + CO2 <=> Oxaloacetate. Orthophosphate + Oxaloacetate <=> H2O + Phosphoenolpyruvate + CO2 (R00345, EC 4.1.1.31). Catalysed by phosphoenolpyruvate carboxylase: ppc (KNJ79_01325).
2) Oxaloacetate <=> (S)-Malate. (S)-Malate + NAD+ <=> Oxaloacetate + NADH + H+ (R00342, EC 1.1.1.37). Catalysed by malate dehydrogenase: mdh (KNJ79_16615).

CAM (Crassulacean acid metabolism), light (module M00169, complete in this genome):
1) (S)-Malate <=> Pyruvate + CO2. (S)-Malate + NADP+ <=> Pyruvate + CO2 + NADPH + H+ (R00216, EC 1.1.1.40). Catalysed by malate dehydrogenase (oxaloacetate-decarboxylating)(NADP+): KNJ79_21655.
2) Pyruvate <=> Phosphoenolpyruvate. ATP + Pyruvate + Orthophosphate <=> AMP + Phosphoenolpyruvate + Diphosphate (R00206, EC 2.7.9.1). Catalysed by pyruvate, orthophosphate dikinase: ppdK (KNJ79_08110).

Reductive pentose phosphate cycle (Calvin cycle) (module M00165, partly present):
1) CO2 + D-Ribulose 1,5-bisphosphate <=> 3-Phospho-D-glycerate. Reaction R00024.
2) 3-Phospho-D-glycerate <=> 3-Phospho-D-glyceroyl phosphate. ATP + 3-Phospho-D-glycerate <=> ADP + 3-Phospho-D-glyceroyl phosphate (R01512, EC 2.7.2.3). Catalysed by phosphoglycerate kinase: KNJ79_11260.
3) 3-Phospho-D-glyceroyl phosphate <=> D-Glyceraldehyde 3-phosphate. D-Glyceraldehyde 3-phosphate + Orthophosphate + NAD+ <=> 3-Phospho-D-glyceroyl phosphate + NADH + H+ (R01061, EC 1.2.1.12). Catalysed by glyceraldehyde 3-phosphate dehydrogenase (phosphorylating): gap (KNJ79_11265).
4) D-Glyceraldehyde 3-phosphate <=> Glycerone phosphate (R01015, EC 5.3.1.1). Catalysed by triosephosphate isomerase (TIM): tpiA (KNJ79_06965).
5) D-Glyceraldehyde 3-phosphate + Glycerone phosphate <=> D-Fructose 1,6-bisphosphate. D-Fructose 1,6-bisphosphate <=> Glycerone phosphate + D-Glyceraldehyde 3-phosphate (R01068, EC 4.1.2.13). Catalysed by fructose-bisphosphate aldolase, class I: KNJ79_11255.
6) D-Fructose 1,6-bisphosphate <=> D-Fructose 6-phosphate. D-Fructose 1,6-bisphosphate + H2O <=> D-Fructose 6-phosphate + Orthophosphate (R00762, EC 3.1.3.11). Catalysed by fructose-1,6-bisphosphatase II / sedoheptulose-1,7-bisphosphatase: glpX (KNJ79_17610).
7) D-Fructose 6-phosphate + D-Glyceraldehyde 3-phosphate <=> D-Erythrose 4-phosphate + D-Xylulose 5-phosphate. Reaction R01067 (tkt), as in step 1 of module M00007.
8) D-Erythrose 4-phosphate + Glycerone phosphate <=> Sedoheptulose 1,7-bisphosphate. Sedoheptulose 1,7-bisphosphate <=> Glycerone phosphate + D-Erythrose 4-phosphate (R01829, EC 4.1.2.13). Catalysed by fructose-bisphosphate aldolase, class I: KNJ79_11255.
9) From the product of step 7: D-Erythrose 4-phosphate + D-Fructose 6-phosphate <=> Sedoheptulose 7-phosphate + D-Glyceraldehyde 3-phosphate. Reaction R08575 (fsa), as in step 2 of module M00007.
10) From the product of step 8: Sedoheptulose 1,7-bisphosphate <=> Sedoheptulose 7-phosphate. Sedoheptulose 1,7-bisphosphate + H2O <=> Sedoheptulose 7-phosphate + Orthophosphate (R01845, EC 3.1.3.11, 3.1.3.37). Catalysed by fructose-1,6-bisphosphatase II / sedoheptulose-1,7-bisphosphatase: glpX.
11) Sedoheptulose 7-phosphate + D-Glyceraldehyde 3-phosphate <=> D-Ribose 5-phosphate + D-Xylulose 5-phosphate. Reaction R01641 (tkt), as in step 3 of module M00007.
12) D-Ribose 5-phosphate <=> D-Ribulose 5-phosphate. Reaction R01056 (rpiB), as in step 5 of module M00007.
13) From the product of step 11: D-Xylulose 5-phosphate <=> D-Ribulose 5-phosphate. Reaction R01529 (KNJ79_02835), as in step 4 of module M00007.
14) D-Ribulose 5-phosphate <=> D-Ribulose 1,5-bisphosphate. Reaction R01523.

Pentose phosphate pathway (Pentose phosphate cycle) (module M00004, partly present):
1) beta-D-Glucose 6-phosphate <=> D-Glucono-1,5-lactone 6-phosphate. beta-D-Glucose 6-phosphate + NADP+ <=> D-Glucono-1,5-lactone 6-phosphate + NADPH + H+ (R02736, EC 1.1.1.363, 1.1.1.49). Catalysed by glucose-6-phosphate 1-dehydrogenase: zwf (KNJ79_22040). Alternatively: beta-D-Glucose 6-phosphate + NAD+ <=> D-Glucono-1,5-lactone 6-phosphate + NADH + H+ (R10907, EC 1.1.1.363). Catalysed by glucose-6-phosphate 1-dehydrogenase: zwf.
2) D-Glucono-1,5-lactone 6-phosphate <=> 6-Phospho-D-gluconate. Reaction R02035.
3) 6-Phospho-D-gluconate <=> D-Ribulose 5-phosphate. 6-Phospho-D-gluconate + NADP+ <=> D-Ribulose 5-phosphate + CO2 + NADPH + H+ (R01528, EC 1.1.1.44). Catalysed by 6-phosphogluconate dehydrogenase: gnd (KNJ79_15345). Alternatively: 6-Phospho-D-gluconate + NAD+ <=> D-Ribulose 5-phosphate + CO2 + NADH + H+ (R10221, EC 1.1.1.343). Catalysed by 6-phosphogluconate dehydrogenase: gnd.
4) D-Ribulose 5-phosphate <=> D-Xylulose 5-phosphate. Reaction R01529 (KNJ79_02835), as in step 4 of module M00007.
5) From the product of step 3: D-Ribulose 5-phosphate <=> D-Ribose 5-phosphate. Reaction R01056 (rpiB), as in step 5 of module M00007.
6) D-Ribose 5-phosphate + D-Xylulose 5-phosphate <=> Sedoheptulose 7-phosphate + D-Glyceraldehyde 3-phosphate. Reaction R01641 (tkt), as in step 3 of module M00007.
7) Sedoheptulose 7-phosphate + D-Glyceraldehyde 3-phosphate <=> D-Erythrose 4-phosphate + D-Fructose 6-phosphate. Reaction R08575 (fsa), as in step 2 of module M00007.
8) D-Erythrose 4-phosphate + D-Xylulose 5-phosphate <=> D-Fructose 6-phosphate + D-Glyceraldehyde 3-phosphate. Reaction R01067 (tkt), as in step 1 of module M00007.
9) D-Fructose 6-phosphate <=> alpha-D-Glucose 6-phosphate. alpha-D-Glucose 6-phosphate <=> D-Fructose 6-phosphate (R13199, EC 5.3.1.9). Catalysed by glucose-6-phosphate isomerase: pgi (KNJ79_09685).
10) alpha-D-Glucose 6-phosphate <=> beta-D-Glucose 6-phosphate (R02739, EC 5.3.1.9). Catalysed by glucose-6-phosphate isomerase: pgi.

Reductive citrate cycle (Arnon-Buchanan cycle) (module M00173, partly present):
1) Acetyl-CoA <=> Pyruvate. 2 Reduced ferredoxin + Acetyl-CoA + CO2 + 2 H+ <=> 2 Oxidized ferredoxin + Pyruvate + CoA (R01196, EC 1.2.7.11). Catalysed by 2-oxoglutarate/2-oxoacid ferredoxin oxidoreductase subunit alpha: KNJ79_09905; 2-oxoglutarate/2-oxoacid ferredoxin oxidoreductase subunit beta: KNJ79_09910.
2) Pyruvate <=> Phosphoenolpyruvate. Reaction R00206 (ppdK), as in step 2 of module M00169.
3) Phosphoenolpyruvate <=> Oxaloacetate. Reaction R00345 (ppc), as in step 1 of module M00168.
4) Oxaloacetate <=> (S)-Malate. Reaction R00342 (mdh), as in step 2 of module M00168.
5) (S)-Malate <=> Fumarate. (S)-Malate <=> Fumarate + H2O (R01082, EC 4.2.1.2). Catalysed by fumarate hydratase, class I: KNJ79_03630; fumarate hydratase, class II: fumC (KNJ79_02905).
6) Fumarate <=> Succinate. Quinone + Succinate <=> Hydroquinone + Fumarate (R02164, EC 1.3.5.1). Catalysed by succinate dehydrogenase flavoprotein subunit: KNJ79_03220; succinate dehydrogenase iron-sulfur subunit: KNJ79_16635; succinate dehydrogenase cytochrome b subunit: sdhC (KNJ79_03210); succinate dehydrogenase membrane anchor subunit: sdhD (KNJ79_03215).
7) Succinate <=> Succinyl-CoA. ATP + Succinate + CoA <=> ADP + Orthophosphate + Succinyl-CoA (R00405, EC 6.2.1.5). Catalysed by succinyl-CoA synthetase alpha subunit: sucD (KNJ79_16610); succinyl-CoA synthetase beta subunit: sucC (KNJ79_03685).
8) Succinyl-CoA <=> 2-Oxoglutarate. 2 Reduced ferredoxin + Succinyl-CoA + CO2 + 2 H+ <=> 2 Oxidized ferredoxin + 2-Oxoglutarate + CoA (R01197, EC 1.2.7.11, 1.2.7.3). Catalysed by 2-oxoglutarate/2-oxoacid ferredoxin oxidoreductase subunit alpha: KNJ79_09905; 2-oxoglutarate/2-oxoacid ferredoxin oxidoreductase subunit beta: KNJ79_09910.
9) 2-Oxoglutarate <=> Isocitrate. Isocitrate + NADP+ <=> 2-Oxoglutarate + CO2 + NADPH + H+ (R00267, EC 1.1.1.42). Catalysed by isocitrate dehydrogenase: KNJ79_15025.
10) Isocitrate <=> cis-Aconitate. Isocitrate <=> cis-Aconitate + H2O (R01900, EC 4.2.1.3). Catalysed by aconitate hydratase: acnA (KNJ79_16240).
11) cis-Aconitate <=> Citrate. Citrate <=> cis-Aconitate + H2O (R01325, EC 4.2.1.3). Catalysed by aconitate hydratase: acnA.
12) Citrate <=> (3S)-Citryl-CoA. Reaction R01322.
13) (3S)-Citryl-CoA <=> Oxaloacetate + Acetyl-CoA. Reaction R00354.

3-Hydroxypropionate bi-cycle (module M00376, partly present):
1) Acetyl-CoA <=> Malonyl-CoA. ATP + Acetyl-CoA + HCO3- <=> ADP + Orthophosphate + Malonyl-CoA (R00742, EC 6.4.1.2). Catalysed by acetyl-CoA carboxylase, biotin carboxylase subunit: accC (KNJ79_06280); acetyl-CoA carboxylase carboxyl transferase subunit alpha: KNJ79_12550; acetyl-CoA carboxylase carboxyl transferase subunit beta: accD (KNJ79_10430); acetyl-CoA carboxylase biotin carboxyl carrier protein: accB (KNJ79_06285).
2) Malonyl-CoA <=> 3-Oxopropanoate. Reaction R00740.
3) 3-Oxopropanoate <=> 3-Hydroxypropanoate. Reaction R09289.
4) 3-Hydroxypropanoate <=> 3-Hydroxypropionyl-CoA. Reaction R09286.
5) 3-Hydroxypropionyl-CoA <=> Propenoyl-CoA. 3-Hydroxypropionyl-CoA <=> Propenoyl-CoA + H2O (R03045, EC 4.2.1.17). Catalysed by enoyl-CoA hydratase: KNJ79_01410.
6) Propenoyl-CoA <=> Propanoyl-CoA. Propanoyl-CoA + NADP+ <=> Propenoyl-CoA + NADPH + H+ (R00919, EC 1.3.1.-). Catalysed by acrylyl-CoA reductase (NADPH): KNJ79_15250.
7) Propanoyl-CoA <=> (S)-Methylmalonyl-CoA. ATP + Propanoyl-CoA + HCO3- <=> ADP + Orthophosphate + (S)-Methylmalonyl-CoA (R01859, EC 6.4.1.3). Catalysed by propionyl-CoA carboxylase alpha subunit: KNJ79_09725; propionyl-CoA carboxylase beta subunit: KNJ79_09700.
8) (S)-Methylmalonyl-CoA <=> (R)-Methylmalonyl-CoA. (R)-Methylmalonyl-CoA <=> (S)-Methylmalonyl-CoA (R02765, EC 5.1.99.1). Catalysed by methylmalonyl-CoA/ethylmalonyl-CoA epimerase: mce (KNJ79_09705).
9) (R)-Methylmalonyl-CoA <=> Succinyl-CoA (R00833, EC 5.4.99.2). Catalysed by methylmalonyl-CoA mutase: scpA (KNJ79_09710).
10) Succinyl-CoA <=> Succinate. Reaction R00406.
11) Succinate <=> Fumarate. Reaction R02164 (KNJ79_03220, KNJ79_16635, sdhC, sdhD), as in step 6 of module M00173.
12) Fumarate <=> (S)-Malate. Reaction R01082 (KNJ79_03630, fumC), as in step 5 of module M00173.
13) (S)-Malate <=> L-Malyl-CoA. Reaction R00406.
14) L-Malyl-CoA <=> Acetyl-CoA + Glyoxylate. Reaction R00473.
15) From the product of step 6: Propanoyl-CoA <=> L-erythro-3-Methylmalyl-CoA. Reaction R00934.
16) L-erythro-3-Methylmalyl-CoA <=> 2-Methylfumaryl-CoA. Reaction R05076.
17) 2-Methylfumaryl-CoA <=> 3-Methylfumaryl-CoA (R09283, EC 5.4.1.3). Catalysed by 2-methylfumaryl-CoA isomerase: KNJ79_05725.
18) 3-Methylfumaryl-CoA <=> (3S)-Citramalyl-CoA. 3-Methylfumaryl-CoA + H2O <=> (3S)-Citramalyl-CoA (R09282, EC 4.2.1.153). Catalysed by 3-methylfumaryl-CoA hydratase: KNJ79_06720.
19) (3S)-Citramalyl-CoA <=> Acetyl-CoA + Pyruvate. Reaction R00237.

Ethylmalonyl pathway (module M00373, partly present):
1) Acetyl-CoA <=> Acetoacetyl-CoA. 2 Acetyl-CoA <=> CoA + Acetoacetyl-CoA (R00238, EC 2.3.1.9). Catalysed by acetyl-CoA C-acetyltransferase: KNJ79_02875, KNJ79_03105, KNJ79_05720, KNJ79_08735, KNJ79_09125, KNJ79_09835, KNJ79_12605, KNJ79_14745.
2) Acetoacetyl-CoA <=> (R)-3-Hydroxybutanoyl-CoA. (R)-3-Hydroxybutanoyl-CoA + NADP+ <=> Acetoacetyl-CoA + NADPH + H+ (R01977, EC 1.1.1.36). Catalysed by acetoacetyl-CoA reductase: phbB (KNJ79_02430), phbB (KNJ79_09130), phbB (KNJ79_09160).
3) (R)-3-Hydroxybutanoyl-CoA <=> Crotonoyl-CoA. Reaction R03027.
4) Crotonoyl-CoA <=> (2S)-Ethylmalonyl-CoA. Reaction R09291.
5) (2S)-Ethylmalonyl-CoA <=> (2R)-Ethylmalonyl-CoA (R09979, EC 5.1.99.1). Catalysed by methylmalonyl-CoA/ethylmalonyl-CoA epimerase: mce.
6) (2R)-Ethylmalonyl-CoA <=> (2S)-Methylsuccinyl-CoA. Reaction R09292.
7) (2S)-Methylsuccinyl-CoA <=> 2-Methylfumaryl-CoA. (2S)-Methylsuccinyl-CoA + Electron-transferring flavoprotein <=> 2-Methylfumaryl-CoA + Reduced electron-transferring flavoprotein (R09293, EC 1.3.8.12). Catalysed by (2S)-methylsuccinyl-CoA dehydrogenase: KNJ79_05715.
8) 2-Methylfumaryl-CoA <=> L-erythro-3-Methylmalyl-CoA. Reaction R05076.
9) L-erythro-3-Methylmalyl-CoA <=> Propanoyl-CoA + Glyoxylate. Reaction R00934.
10) Glyoxylate <=> L-Malyl-CoA. Reaction R00473.
11) L-Malyl-CoA <=> (S)-Malate. L-Malyl-CoA + H2O <=> (S)-Malate + CoA (R10612, EC 3.1.2.30). Catalysed by (3S)-malyl-CoA thioesterase: KNJ79_16505.
12) From the product of step 9: Propanoyl-CoA <=> (S)-Methylmalonyl-CoA. Reaction R01859 (KNJ79_09725, KNJ79_09700), as in step 7 of module M00376.
13) (S)-Methylmalonyl-CoA <=> (R)-Methylmalonyl-CoA. Reaction R02765 (mce), as in step 8 of module M00376.
14) (R)-Methylmalonyl-CoA <=> Succinyl-CoA. Reaction R00833 (scpA), as in step 9 of module M00376.

Assimilatory sulfate reduction, sulfate => H2S (module M00176, partly present):
1) Sulfate <=> Adenylyl sulfate. ATP + Sulfate <=> Diphosphate + Adenylyl sulfate (R00529, EC 2.7.7.4). Catalysed by bifunctional enzyme CysN/CysC: cysN (KNJ79_10030); sulfate adenylyltransferase subunit 2: cysD (KNJ79_10025).
2) Adenylyl sulfate <=> 3'-Phosphoadenylyl sulfate. ATP + Adenylyl sulfate <=> ADP + 3'-Phosphoadenylyl sulfate (R00509, EC 2.7.1.25). Catalysed by bifunctional enzyme CysN/CysC: cysN.
3) 3'-Phosphoadenylyl sulfate <=> Sulfite. Thioredoxin + 3'-Phosphoadenylyl sulfate <=> Thioredoxin disulfide + Sulfite + Adenosine 3',5'-bisphosphate (R02021, EC 1.8.4.8). Catalysed by phosphoadenosine phosphosulfate reductase: KNJ79_08670.
4) Sulfite <=> Hydrogen sulfide. Hydrogen sulfide + 3 NADP+ + 3 H2O <=> Sulfite + 3 NADPH + 3 H+ (R00858, EC 1.8.1.2). Catalysed by sulfite reductase (NADPH) hemoprotein beta-component: KNJ79_08680.

Galacturonate degradation, bacteria, galacturonate => pyruvate + glyceraldehyde-3P (module M00631, partly present):
1) D-Galacturonate <=> D-Tagaturonate (R01983, EC 5.3.1.12). Catalysed by glucuronate isomerase: uxaC (KNJ79_12360).
2) D-Tagaturonate <=> D-Altronate. Reaction R02555.
3) D-Altronate <=> 2-Dehydro-3-deoxy-D-gluconate. D-Altronate <=> 2-Dehydro-3-deoxy-D-gluconate + H2O (R01540, EC 4.2.1.7). Catalysed by altronate hydrolase: KNJ79_12380.
4) 2-Dehydro-3-deoxy-D-gluconate <=> 2-Dehydro-3-deoxy-6-phospho-D-gluconate. ATP + 2-Dehydro-3-deoxy-D-gluconate <=> ADP + 2-Dehydro-3-deoxy-6-phospho-D-gluconate (R01541, EC 2.7.1.45). Catalysed by 2-dehydro-3-deoxygluconokinase: KNJ79_12415.
5) 2-Dehydro-3-deoxy-6-phospho-D-gluconate <=> Pyruvate + D-Glyceraldehyde 3-phosphate. 2-Dehydro-3-deoxy-6-phospho-D-gluconate <=> D-Glyceraldehyde 3-phosphate + Pyruvate (R05605, EC 4.1.2.14). Catalysed by 2-dehydro-3-deoxyphosphogluconate aldolase / (4S)-4-hydroxy-2-oxoglutarate aldolase: eda (KNJ79_22025).

Catechol ortho-cleavage, catechol => 3-oxoadipate (module M00568, partly present):
1) Catechol <=> cis,cis-Muconate. Reaction R00817.
2) cis,cis-Muconate <=> (S)-5-Oxo-2,5-dihydrofuran-2-acetate (R06989, EC 5.5.1.1). Catalysed by muconate cycloisomerase: KNJ79_21035, KNJ79_21060.
3) (S)-5-Oxo-2,5-dihydrofuran-2-acetate <=> 2-Oxo-2,3-dihydrofuran-5-acetate. Reaction R06990.
4) 2-Oxo-2,3-dihydrofuran-5-acetate <=> 3-Oxoadipate. 2-Oxo-2,3-dihydrofuran-5-acetate + H2O <=> 3-Oxoadipate (R02991, EC 3.1.1.24). Catalysed by 3-oxoadipate enol-lactonase: KNJ79_19705; 3-oxoadipate enol-lactonase / 4-carboxymuconolactone decarboxylase: pcaD (KNJ79_18265).

Dimethylsulfoniopropionate (DMSP) degradation, demethylation pathway, DMSP => methanethiol (module M00990, partly present):
1) S,S-Dimethyl-beta-propiothetin <=> 3-(Methylthio)propanoate. Reaction R10333.
2) 3-(Methylthio)propanoate <=> 3-(Methylthio)propanoyl-CoA. ATP + 3-(Methylthio)propanoate + CoA <=> AMP + Diphosphate + 3-(Methylthio)propanoyl-CoA (R10820, EC 6.2.1.44). Catalysed by 3-(methylthio)propionyl---CoA ligase: KNJ79_05640, KNJ79_08485.
3) 3-(Methylthio)propanoyl-CoA <=> 3-(Methylthio)acryloyl-CoA. 3-(Methylthio)propanoyl-CoA + Acceptor <=> 3-(Methylthio)acryloyl-CoA + Reduced acceptor (R11130, EC 1.3.99.41). Catalysed by 3-(methylsulfanyl)propanoyl-CoA dehydrogenase: KNJ79_04480, KNJ79_09965.
4) 3-(Methylthio)acryloyl-CoA <=> Methanethiol + Acetaldehyde. Reaction R10936.

Further reactions:
- Crotonoyl-CoA <=> (S)-3-Hydroxybutanoyl-CoA. (S)-3-Hydroxybutanoyl-CoA <=> Crotonoyl-CoA + H2O (R03026, EC 4.2.1.17). Catalysed by enoyl-CoA hydratase: KNJ79_01410.
- (S)-3-Hydroxybutanoyl-CoA <=> Acetoacetyl-CoA. (S)-3-Hydroxybutanoyl-CoA + NAD+ <=> Acetoacetyl-CoA + NADH + H+ (R01975, EC 1.1.1.35). Catalysed by 3-hydroxyacyl-CoA dehydrogenase: KNJ79_01395.
- 2-Hydroxymuconate semialdehyde <=> 2-Hydroxy-2,4-pentadienoate. 2-Hydroxy-2,4-pentadienoate + Formate <=> 2-Hydroxymuconate semialdehyde + H2O (R02604, EC 3.7.1.9). Catalysed by 2-hydroxymuconate-semialdehyde hydrolase: KNJ79_00740.
- 2-Hydroxy-2,4-pentadienoate <=> 4-Hydroxy-2-oxopentanoate. 2-Hydroxy-2,4-pentadienoate + H2O <=> 4-Hydroxy-2-oxopentanoate (R02601, EC 4.2.1.80). Catalysed by 2-keto-4-pentenoate hydratase: KNJ79_12370, KNJ79_18300.
- 4-Hydroxy-2-oxopentanoate <=> Pyruvate + Acetaldehyde. Acetaldehyde + Pyruvate <=> 4-Hydroxy-2-oxopentanoate (R00750, EC 4.1.3.39). Catalysed by 4-hydroxy 2-oxovalerate aldolase: dmpG (KNJ79_18290).
- Acetaldehyde <=> Acetyl-CoA. Acetaldehyde + CoA + NAD+ <=> Acetyl-CoA + NADH + H+ (R00228, EC 1.2.1.10). Catalysed by acetaldehyde dehydrogenase: KNJ79_18295.
- 2-Hydroxy-5-methyl-cis,cis-muconic semialdehyde <=> 2-Hydroxy-cis-hex-2,4-dienoate. 2-Hydroxy-5-methyl-cis,cis-muconic semialdehyde + H2O <=> Formate + 2-Hydroxy-cis-hex-2,4-dienoate (R05865, EC 3.7.1.9). Catalysed by 2-hydroxymuconate-semialdehyde hydrolase: KNJ79_00740.
- Oxaloacetate + Acetyl-CoA <=> Citrate. Citrate + CoA <=> Acetyl-CoA + H2O + Oxaloacetate (R00351, EC 2.3.3.1). Catalysed by citrate synthase: KNJ79_15620.
- Isocitrate <=> Oxalosuccinate. Isocitrate + NADP+ <=> Oxalosuccinate + NADPH + H+ (R01899, EC 1.1.1.42). Catalysed by isocitrate dehydrogenase: KNJ79_15025.
- Oxalosuccinate <=> 2-Oxoglutarate. Oxalosuccinate <=> 2-Oxoglutarate + CO2 (R00268, EC 1.1.1.42). Catalysed by isocitrate dehydrogenase: KNJ79_15025.
- 2-Oxoglutarate <=> L-Glutamate. L-Glutamate + NADP+ + H2O <=> 2-Oxoglutarate + Ammonia + NADPH + H+ (R00248, EC 1.4.1.13, 1.4.1.4). Catalysed by glutamate dehydrogenase (NADP+): gdhA (KNJ79_21605); glutamate synthase (NADPH) large chain: gltB (KNJ79_15505); glutamate synthase (NADPH) small chain: KNJ79_15495.
- 5-Oxopentanoate <=> Glutarate. 5-Oxopentanoate + NAD+ + H2O <=> Glutarate + NADH + H+ (R02401, EC 1.2.1.20). Catalysed by succinate-semialdehyde dehydrogenase / glutarate-semialdehyde dehydrogenase: KNJ79_16930.
- Glutaryl-CoA <=> Crotonoyl-CoA. Glutaryl-CoA + Electron-transferring flavoprotein <=> Crotonoyl-CoA + Reduced electron-transferring flavoprotein + CO2 (R02488, EC 1.3.8.6). Catalysed by glutaryl-CoA dehydrogenase: KNJ79_22050.
- Glycine <=> L-Serine. 5,10-Methylenetetrahydrofolate + Glycine + H2O <=> Tetrahydrofolate + L-Serine (R00945, EC 2.1.2.1). Catalysed by glycine hydroxymethyltransferase: KNJ79_11770.
- Hydroxypyruvate <=> D-Glycerate. D-Glycerate + NAD+ <=> Hydroxypyruvate + NADH + H+ (R01388, EC 1.1.1.26). Catalysed by glyoxylate reductase: KNJ79_08720.
- 2-Phospho-D-glycerate <=> Phosphoenolpyruvate. 2-Phospho-D-glycerate <=> Phosphoenolpyruvate + H2O (R00658, EC 4.2.1.11). Catalysed by enolase 1/2/3: eno (KNJ79_08500), eno (KNJ79_11635).
- trans-Cinnamate <=> cis-3-(3-Carboxyethenyl)-3,5-cyclohexadiene-1,2-diol. trans-Cinnamate + Oxygen + NADH + H+ <=> cis-3-(3-Carboxyethenyl)-3,5-cyclohexadiene-1,2-diol + NAD+ (R06783, EC 1.14.12.19). Catalysed by 3-phenylpropionate/trans-cinnamate dioxygenase ferredoxin reductase component: KNJ79_07025, KNJ79_21065.
- 2-(1,2-Epoxy-1,2-dihydrophenyl)acetyl-CoA <=> 2-Oxepin-2(3H)-ylideneacetyl-CoA (R09837, EC 5.3.3.18). Catalysed by 2-(1,2-epoxy-1,2-dihydrophenyl)acetyl-CoA isomerase: KNJ79_09825, KNJ79_14395.
- 3-Oxo-5,6-dehydrosuberyl-CoA <=> 5-Carboxy-2-pentenoyl-CoA. 3-Oxo-5,6-dehydrosuberyl-CoA + CoA <=> 5-Carboxy-2-pentenoyl-CoA + Acetyl-CoA (R09839, EC 2.3.1.223). Catalysed by 2-(1,2-epoxy-1,2-dihydrophenyl)acetyl-CoA isomerase: KNJ79_09825, KNJ79_14395.
- 5-Carboxy-2-pentenoyl-CoA <=> (3S)-3-Hydroxyadipyl-CoA. 5-Carboxy-2-pentenoyl-CoA + H2O <=> (3S)-3-Hydroxyadipyl-CoA (R06942, EC 4.2.1.17). Catalysed by enoyl-CoA hydratase: KNJ79_01410.
- (3S)-3-Hydroxyadipyl-CoA <=> 3-Oxoadipyl-CoA. (3S)-3-Hydroxyadipyl-CoA + NAD+ <=> 3-Oxoadipyl-CoA + NADH + H+ (R06941, EC 1.1.1.157). Catalysed by 3-hydroxybutyryl-CoA dehydrogenase: KNJ79_01285.
- 3-Oxoadipyl-CoA <=> Succinyl-CoA. Succinyl-CoA + Acetyl-CoA <=> CoA + 3-Oxoadipyl-CoA (R00829, EC 2.3.1.174). Catalysed by 3-oxoadipyl-CoA thiolase: pcaF (KNJ79_17995), pcaF (KNJ79_21020).
- Acetate <=> Acetyl-CoA. ATP + Acetate + CoA <=> AMP + Diphosphate + Acetyl-CoA (R00235, EC 6.2.1.1). Catalysed by acetyl-CoA synthetase: acs (KNJ79_12610).
- 10-Formyltetrahydrofolate <=> 5,10-Methenyltetrahydrofolate. 5,10-Methenyltetrahydrofolate + H2O <=> 10-Formyltetrahydrofolate + H+ (R01655, EC 3.5.4.9). Catalysed by methylenetetrahydrofolate dehydrogenase (NADP+) / methenyltetrahydrofolate cyclohydrolase: folD (KNJ79_01245).
- 5,10-Methenyltetrahydrofolate <=> 5,10-Methylenetetrahydrofolate. 5,10-Methylenetetrahydrofolate + NADP+ <=> 5,10-Methenyltetrahydrofolate + NADPH (R01220, EC 1.5.1.5). Catalysed by methylenetetrahydrofolate dehydrogenase (NADP+) / methenyltetrahydrofolate cyclohydrolase: folD.
- 5,10-Methylenetetrahydrofolate <=> 5-Methyltetrahydrofolate. 5-Methyltetrahydrofolate + NAD+ <=> 5,10-Methylenetetrahydrofolate + NADH + H+ (R07168, EC 1.5.1.54). Catalysed by methylenetetrahydrofolate reductase (NADH): metF (KNJ79_04000).
- (2R)-3-Sulfolactate <=> 3-Sulfopyruvate. (2R)-3-Sulfolactate + NAD+ <=> 3-Sulfopyruvate + NADH + H+ (R07136, EC 1.1.1.37). Catalysed by malate dehydrogenase: mdh.
- 2-Hydroxy-5-carboxymethylmuconate semialdehyde <=> 5-Carboxymethyl-2-hydroxymuconate. 2-Hydroxy-5-carboxymethylmuconate semialdehyde + NAD+ + H2O <=> 5-Carboxymethyl-2-hydroxymuconate + NADH + H+ (R04418, EC 1.1.1.312). Catalysed by 2-hydroxy-4-carboxymuconate semialdehyde hemiacetal dehydrogenase: KNJ79_13845.
- 3-Oxopropanoate <=> Acetyl-CoA. 3-Oxopropanoate + CoA + NAD+ <=> Acetyl-CoA + CO2 + NADH + H+ (R00705, EC 1.2.1.18, 1.2.1.27). Catalysed by malonate-semialdehyde dehydrogenase (acetylating) / methylmalonate-semialdehyde dehydrogenase: KNJ79_01440, KNJ79_15395.
- 3-Oxopropanoate <=> Acetyl-CoA. 3-Oxopropanoate + CoA + NADP+ <=> Acetyl-CoA + CO2 + NADPH + H+ (R00706, EC 1.2.1.18). Catalysed by malonate-semialdehyde dehydrogenase (acetylating) / methylmalonate-semialdehyde dehydrogenase: KNJ79_01440, KNJ79_15395.
- 6-Phospho-D-gluconate <=> 2-Dehydro-3-deoxy-6-phospho-D-gluconate. 6-Phospho-D-gluconate <=> 2-Dehydro-3-deoxy-6-phospho-D-gluconate + H2O (R02036, EC 4.2.1.12). Catalysed by phosphogluconate dehydratase: edd (KNJ79_22030).
- Oxaloacetate <=> Phosphoenolpyruvate. ATP + Oxaloacetate <=> ADP + Phosphoenolpyruvate + CO2 (R00341, EC 4.1.1.49). Catalysed by phosphoenolpyruvate carboxykinase (ATP): KNJ79_17045.
- Anthranilate <=> Catechol. Anthranilate + Oxygen + NADH + H+ <=> Catechol + Ammonia + CO2 + NAD+ (R00823, EC 1.14.12.1). Catalysed by anthranilate 1,2-dioxygenase large subunit: KNJ79_21095; anthranilate 1,2-dioxygenase small subunit: KNJ79_21090.
- Anthranilate <=> Catechol. Anthranilate + Oxygen + NADPH + H+ <=> Catechol + Ammonia + CO2 + NADP+ (R00825, EC 1.14.12.1). Catalysed by anthranilate 1,2-dioxygenase large subunit: KNJ79_21095; anthranilate 1,2-dioxygenase small subunit: KNJ79_21090.
- (Z)-But-2-ene-1,2,3-tricarboxylate <=> (2S,3R)-3-Hydroxybutane-1,2,3-tricarboxylate. (2S,3R)-3-Hydroxybutane-1,2,3-tricarboxylate <=> (Z)-But-2-ene-1,2,3-tricarboxylate + H2O (R04425, EC 4.2.1.99). Catalysed by aconitate hydratase A / 2-methylisocitrate dehydratase: acnA.
- Acetaldehyde <=> Acetate. Acetaldehyde + NAD+ + H2O <=> Acetate + NADH + H+ (R00710, EC 1.2.1.3). Catalysed by aldehyde dehydrogenase (NAD+): KNJ79_03860.
- Acetate <=> Acetyl-CoA. ATP + Acetate + CoA <=> ADP + Acetyl-CoA + Orthophosphate (R00229, EC 6.2.1.13). Catalysed by acetate---CoA ligase (ADP-forming): KNJ79_13910.
- Acetaldehyde <=> Acetate. Acetaldehyde + NADP+ + H2O <=> Acetate + NADPH + H+ (R00711, EC 1.2.1.-). Catalysed by aldehyde dehydrogenase: KNJ79_07520.
- Glycolate <=> Glyoxylate. Glycolate + NAD+ <=> Glyoxylate + NADH + H+ (R00717, EC 1.1.1.26). Catalysed by glyoxylate reductase: KNJ79_08720.
- Fumarate + Acetoacetate <=> 4-Fumarylacetoacetate. Acetoacetate + Fumarate <=> 4-Fumarylacetoacetate + H2O (R01364, EC 3.7.1.2). Catalysed by fumarylacetoacetase: fahA (KNJ79_17965); fumarylacetoacetate (FAA) hydrolase: KNJ79_07870.
- (S)-Malate <=> Glyoxylate. (S)-Malate + CoA <=> Acetyl-CoA + H2O + Glyoxylate (R00472, EC 2.3.3.9). Catalysed by malate synthase: KNJ79_14915.
- Pyruvate <=> Phosphoenolpyruvate. ATP + Pyruvate <=> ADP + Phosphoenolpyruvate (R00200, EC 2.7.1.40). Catalysed by pyruvate kinase: pyk (KNJ79_14235).
- Pyruvate <=> Acetyl-CoA. Pyruvate + CoA + NAD+ <=> Acetyl-CoA + CO2 + NADH + H+ (R00209, EC 1.2.1.104). Catalysed by pyruvate dehydrogenase E1 component subunit alpha: pdhA (KNJ79_11615); pyruvate dehydrogenase E1 component subunit beta: KNJ79_11610; dihydrolipoyl dehydrogenase: lpdA (KNJ79_09800), lpdA (KNJ79_16580); pyruvate dehydrogenase E2 component (dihydrolipoyllysine-residue acetyltransferase): KNJ79_09790.
- Succinate semialdehyde <=> Succinate. Succinate semialdehyde + NAD+ + H2O <=> Succinate + NADH + H+ (R00713, EC 1.2.1.16). Catalysed by succinate-semialdehyde dehydrogenase / glutarate-semialdehyde dehydrogenase: KNJ79_16930.
- Succinate semialdehyde <=> Succinate. Succinate semialdehyde + NADP+ + H2O <=> Succinate + NADPH + H+ (R00714, EC 1.2.1.16, 1.2.1.79). Catalysed by succinate-semialdehyde dehydrogenase / glutarate-semialdehyde dehydrogenase: KNJ79_16930.
- (S)-3-Hydroxybutanoyl-CoA <=> Acetoacetyl-CoA. (S)-3-Hydroxybutanoyl-CoA + NADP+ <=> Acetoacetyl-CoA + NADPH + H+ (R01976, EC 1.1.1.157). Catalysed by 3-hydroxybutyryl-CoA dehydrogenase: KNJ79_01285.
- 3-Methyl-cis,cis-hexadienedioate <=> 3-Methylmuconolactone (R09229, EC 5.5.1.1). Catalysed by muconate cycloisomerase: KNJ79_21035, KNJ79_21060.
- L-Glutamate <=> L-Glutamine. 2 L-Glutamate + NADP+ <=> L-Glutamine + 2-Oxoglutarate + NADPH + H+ (R00114, EC 1.4.1.13). Catalysed by glutamate synthase (NADPH) large chain: gltB; glutamate synthase (NADPH) small chain: KNJ79_15495.
- L-Glutamate <=> 2-Oxoglutarate. L-Glutamate + NAD+ + H2O <=> 2-Oxoglutarate + Ammonia + NADH + H+ (R00243, EC 1.4.1.2). Catalysed by glutamate dehydrogenase: KNJ79_02410.
- 2-Oxoglutarate <=> Succinyl-CoA. 2-Oxoglutarate + CoA + NAD+ <=> Succinyl-CoA + CO2 + NADH + H+ (R08549, EC 1.2.1.105). Catalysed by 2-oxoglutarate dehydrogenase E1 component: KNJ79_16600; dihydrolipoyl dehydrogenase: lpdA; 2-oxoglutarate dehydrogenase E2 component (dihydrolipoamide succinyltransferase): odhB (KNJ79_16595).
- L-Glutamate <=> L-Glutamyl-tRNA(Glu). tRNA(Glu) + L-Glutamate + ATP <=> L-Glutamyl-tRNA(Glu) + Diphosphate + AMP (R05578, EC 6.1.1.17). Catalysed by glutamyl-tRNA synthetase: KNJ79_15615, KNJ79_18860.
- 5-Aminolevulinate <=> Porphobilinogen. 2 5-Aminolevulinate <=> Porphobilinogen + 2 H2O (R00036, EC 4.2.1.24). Catalysed by porphobilinogen synthase: hemB (KNJ79_03340).
- Porphobilinogen <=> Hydroxymethylbilane. 4 Porphobilinogen + H2O <=> Hydroxymethylbilane + 4 Ammonia (R00084, EC 2.5.1.61). Catalysed by hydroxymethylbilane synthase: hemC (KNJ79_22065).
- Hydroxymethylbilane <=> Uroporphyrinogen III. Hydroxymethylbilane <=> Uroporphyrinogen III + H2O (R03165, EC 4.2.1.75). Catalysed by uroporphyrinogen-III synthase: KNJ79_22060.
